Mismatch repair - Salinibacter ruber M8
KEGG pathway srm03430
Organism: Salinibacter ruber M8 (Prokaryotes > Bacteria > Rhodothermota > Salinibacter)
Derived from the reference map by orthology, which does not show that the pathway is active here.
Class: Genetic Information Processing > Replication and repair

DNA mismatch repair (MMR) is a highly conserved biological pathway that plays a key role in maintaining genomic stability. MMR corrects DNA mismatches generated during DNA replication, thereby preventing mutations from becoming permanent in dividing cells. MMR also suppresses homologous recombination and was recently shown to play a role in DNA damage signaling. Defects in MMR are associated with genome-wide instability, predisposition to certain types of cancer including HNPCC, resistance to certain chemotherapeutic agents, and abnormalities in meiosis and sterility in mammalian systems. The Escherichia coli MMR pathway has been extensively studied and is well characterized. In E. coli, the mismatch-activated MutS-MutL-ATP complex licenses MutH to incise the nearest unmethylated GATC sequence. UvrD and an exonuclease generate a gap. This gap is filled by pol III and DNA ligase. The GATC sites are then methylated by Dam. Several human MMR proteins have been identified based on their homology to E. coli MMR proteins. These include human homologs of MutS and MutL. Although E. coli MutS and MutL proteins are homodimers, human MutS and MutL homologs are heterodimers. The role of hemimethylated dGATC sites as a signal for strand discrimination is not conserved from E. coli to human. Human MMR is presumed to be nick-directed in vivo, and is thought to discriminate daughter and template strands using a strand-specific nick.

Genes:
- mutS (SRM_01808): DNA mismatch repair protein MutS [K03555]
- mutS2 (SRM_00825): DNA mismatch repair protein MutS2 [K07456]
- mutL (SRM_01919): DNA mismatch repair protein mutL [K03572]
- uvrD (SRM_00593): ATP-dependent DNA helicase [K03657; EC 5.6.2.4]
- uvrD (SRM_00621): DNA helicase II [K03657; EC 5.6.2.4]
- pcrA (SRM_00897): ATP-dependent DNA helicase PcrA [K03657; EC 5.6.2.4]
- uvrD (SRM_02541): DNA helicase II [K03657; EC 5.6.2.4]
- pcrA (SRM_p56012): ATP-dependent DNA helicase pcrA [K03657; EC 5.6.2.4]
- xseA (SRM_00914): Probable exodeoxyribonuclease VII large subunit [K03601; EC 3.1.11.6]
- xseB (SRM_00911): Probable exodeoxyribonuclease VII small subunit [K03602; EC 3.1.11.6]
- recJ (SRM_02461): single-stranded-DNA-specific exonuclease RecJ [K07462; EC 3.1.-.-]
- recJ (SRM_p56014): single-stranded-DNA-specific exonuclease RecJ [K07462; EC 3.1.-.-]
- ssb (SRM_00604): Single-strand binding protein [K03111]
- ssb (SRM_00895): Single-strand binding protein [K03111]
- dnaE2 (SRM_01173): DNA polymerase III, alpha subunit [K02337; EC 2.7.7.7]
- dnaN (SRM_00003): DNA polymerase III, beta chain [K02338; EC 2.7.7.7]
- dnaX (SRM_02776): DNA polymerase III subunit tau [K02343; EC 2.7.7.7]
- holA (SRM_00580): DNA polymerase III delta subunit [K02340; EC 2.7.7.7]
- dnaX (SRM_01041): DNA polymerase III gamma/tau subunit [K02341; EC 2.7.7.7]
- polC (SRM_01143): DNA polymerase III polC-type [K02342; EC 2.7.7.7]
- dnaQ (SRM_01633): DNA polymerase III epsilon subunit [K02342; EC 2.7.7.7]
- ligA (SRM_01077): NAD-dependent DNA ligase [K01972; EC 6.5.1.2]
